# Biosynthesis of unsaturated fatty acids - Salmonella enterica subsp. enterica serovar Paratyphi A ATCC9150
KEGG pathway spt01040
Organism: Salmonella enterica subsp. enterica serovar Paratyphi A ATCC9150 (Prokaryotes > Bacteria > Enterobacteria > Salmonella)
Projected from a reference pathway through KEGG orthologs, so not all of it need apply to this organism.
Class: Metabolism > Lipid metabolism

[Reactions]
  Palmitoyl-CoA => Hexadecanoic acid. Palmitoyl-CoA + H2O <=> CoA + Hexadecanoic acid (R01274, EC 3.1.2.2, 3.1.2.20, 3.1.2.-). Catalysed by acyl-CoA thioesterase I: tesA (SPA2216); acyl-CoA thioesterase II: tesB (SPA2258); acyl-CoA thioesterase: yciA (SPA1141).
